P3_B1 (Mvgnu/glyclact): Cell Envelope Biosynthesis
Organism: an organism or community that the file does not name
31 reactions and 15 genes.
The model file names no subsystems; reactions are grouped by the subsystem or pathway that their identifiers have in BiGG, VMH, KEGG or MetaCyc, so a group may be only a fragment of its pathway.

- (R)-3-Hydroxyoctanoyl-[acyl-carrier protein] => H2O + Trans-Oct-2-enoyl-[acyl-carrier protein] in the cytosol. 3-hydroxyacyl-[acyl-carrier-protein] dehydratase (n-C8:0) (EC 2.3.1.-, 2.3.1.85, 2.3.1.86, 4.2.1.58, 4.2.1.59, 4.2.1.61), no gene assigned.
- H+ + Nicotinamide adenine dinucleotide - reduced + Trans-Oct-2-enoyl-[acyl-carrier protein] => Nicotinamide adenine dinucleotide + Octanoyl-ACP (n-C8:0ACP) in the cytosol. Enoyl-[acyl-carrier-protein] reductase (NADH) (n-C8:0) (EC 2.3.1.-), encoded by HABNMBOG_00768.
- H2O + Octanoyl-ACP (n-C8:0ACP) => Acyl carrier protein + H+ + Octanoate (n-C8:0) in the cytosol. Fatty-acyl-ACP hydrolase (EC 3.1.2.21), no gene assigned.
- Acyl carrier protein + ATP + Dodecanoate (n-C12:0) => AMP + Dodecanoyl-ACP (n-C12:0ACP) + Diphosphate in the cytosol. Acyl-[acyl-carrier-protein] synthetase  (n-C12:0) (EC 6.2.1.), no gene assigned.
- Dodecanoyl-ACP (n-C12:0ACP) + H2O => Acyl carrier protein + Dodecanoate (n-C12:0) + H+ in the cytosol. Fatty-acyl-ACP hydrolase (EC 3.1.2.21), encoded by HABNMBOG_00618.
- 2 D-Alanine + ATP <=> ADP + D-Alanyl-D-alanine + H+ + Phosphate in the cytosol. D-alanine-D-alanine ligase (reversible) (EC 6.3.2.4), encoded by HABNMBOG_00136.
- D-Alanyl-D-alanine + ATP + UDP-N-acetylmuramoyl-L-alanyl-D-gamma-glutamyl-meso-2,6-diaminopimelate => ADP + H+ + Phosphate + UDP-N-acetylmuramoyl-L-alanyl-D-glutamyl-meso-2,6-diaminopimeloyl-D-alanyl-D-alanine in the cytosol. UDP-N-acetylmuramoyl-L-alanyl-D-glutamyl-meso-2,6-diaminopimeloyl-D-alanyl-D-alanine synthetase (EC 6.3.2.10), no gene assigned.
- Undecaprenyl phosphate + UDP-N-acetylmuramoyl-L-alanyl-D-glutamyl-meso-2,6-diaminopimeloyl-D-alanyl-D-alanine => Undecaprenyl-diphospho-N-acetylmuramoyl-L-alanyl-D-glutamyl-meso-2,6-diaminopimeloyl-D-alanyl-D-alanine + UMP in the cytosol. Phospho-N-acetylmuramoyl-pentapeptide-transferase (meso-2,6-diaminopimelate) (EC 2.7.8.13), no gene assigned.
- UDP-N-acetyl-D-glucosamine + Undecaprenyl-diphospho-N-acetylmuramoyl-L-alanyl-D-glutamyl-meso-2,6-diaminopimeloyl-D-alanyl-D-alanine => H+ + Undecaprenyl-diphospho-N-acetylmuramoyl-(N-acetylglucosamine)-L-ala-D-glu-meso-2,6-diaminopimeloyl-D-ala-D-ala + UDP in the cytosol. UDP-N-acetylglucosamine-N-acetylmuramyl-(pentapeptide)pyrophosphoryl-undecaprenol N-acetylglucosamine transferase (EC 2.4.1.227), no gene assigned.
- Ethanolamine => Acetaldehyde + Ammonium in the cytosol. Ethanolamine ammonia-lyase (EC 4.3.1.7), no gene assigned.
- H2O + Cis-tetradec-7-enoyl-[acyl-carrier protein] (n-C14:1) => Acyl carrier protein + H+ + Tetradecenoate (n-C14:1) in the cytosol. Fatty-acyl-ACP hydrolase (EC 3.1.2.14), no gene assigned.
- H2O + Tetradecanoyl-CoA (n-C14:0CoA) => Coenzyme A + H+ + Tetradecanoate (n-C14:0) in the cytosol. Fatty-acid-CoA thioesterase (tetradecanoate) (EC 3.1.2.2), no gene assigned.
- H2O + Palmitoyl-CoA (n-C16:0CoA) => Coenzyme A + H+ + Hexadecanoate (n-C16:0) in the cytosol. Fatty-acid-CoA thioesterase (hexadecanoate) (EC 3.1.2.2, 3.1.2.22), no gene assigned.
- ATP [cytosol] + Coenzyme A [cytosol] + H+ [periplasm] + Tetradecenoate (n-C14:1) [periplasm] => AMP [cytosol] + H+ [cytosol] + Diphosphate [cytosol] + Tetradecenoyl-CoA (n-C14:1CoA) [cytosol]. Fatty-acid-CoA ligase (tetradecenoate transport via vectoral Co-A coupling), no gene assigned.
- H2O + Tetradecenoyl-CoA (n-C14:1CoA) => Coenzyme A + H+ + Tetradecenoate (n-C14:1) in the cytosol. Fatty-acid-CoA thioesterase (tetradecenoate), no gene assigned.
- ATP [cytosol] + Coenzyme A [cytosol] + H+ [periplasm] + Hexadecenoate (n-C16:1) [periplasm] => AMP [cytosol] + H+ [cytosol] + Hexadecenoyl-CoA (n-C16:1CoA) [cytosol] + Diphosphate [cytosol]. Fatty-acid-CoA ligase (hexadecenoate transport via vectoral Co-A coupling), no gene assigned.
- H2O + Hexadecenoyl-CoA (n-C16:1CoA) => Coenzyme A + H+ + Hexadecenoate (n-C16:1) in the cytosol. Fatty-acid-CoA thioesterase (hexadecenoate), no gene assigned.
- Acetyl-CoA + D-Glucosamine 1-phosphate => N-Acetyl-D-glucosamine 1-phosphate + Coenzyme A + H+ in the cytosol. Glucosamine-1-phosphate N-acetyltransferase (EC 2.3.1.157, 2.3.1.4), encoded by HABNMBOG_02253.
- N-Acetyl-D-glucosamine 1-phosphate + H+ + UTP => Diphosphate + UDP-N-acetyl-D-glucosamine in the cytosol. UDP-N-acetylglucosamine diphosphorylase (EC 2.7.7.23), encoded by HABNMBOG_02253.
- Phosphoenolpyruvate + UDP-N-acetyl-D-glucosamine => Phosphate + UDP-N-acetyl-3-O-(1-carboxyvinyl)-D-glucosamine in the cytosol. UDP-N-acetylglucosamine 1-carboxyvinyltransferase (EC 2.5.1.7), encoded by HABNMBOG_00003 or HABNMBOG_00167.
- H+ + Nicotinamide adenine dinucleotide phosphate - reduced + UDP-N-acetyl-3-O-(1-carboxyvinyl)-D-glucosamine => Nicotinamide adenine dinucleotide phosphate + UDP-N-acetylmuramate in the cytosol. UDP-N-acetylenolpyruvoylglucosamine reductase (EC 1.3.1.98), encoded by HABNMBOG_00653.
- L-Alanine + ATP + UDP-N-acetylmuramate => ADP + H+ + Phosphate + UDP-N-acetylmuramoyl-L-alanine in the cytosol. UDP-N-acetylmuramoyl-L-alanine synthetase (EC 6.3.2.8), encoded by HABNMBOG_01075.
- ATP + D-Glutamate + UDP-N-acetylmuramoyl-L-alanine => ADP + H+ + Phosphate + UDP-N-acetylmuramoyl-L-alanyl-D-glutamate in the cytosol. UDP-N-acetylmuramoyl-L-alanyl-D-glutamate synthetase (EC 6.3.2.9), encoded by HABNMBOG_02504.
- Meso-2,6-Diaminoheptanedioate + ATP + UDP-N-acetylmuramoyl-L-alanyl-D-glutamate => ADP + H+ + Phosphate + UDP-N-acetylmuramoyl-L-alanyl-D-gamma-glutamyl-meso-2,6-diaminopimelate in the cytosol. UDP-N-acetylmuramoyl-L-alanyl-D-glutamyl-meso-2,6-diaminopimelate synthetase (EC 6.3.2.13), encoded by HABNMBOG_02394.
- D-Glucose 1-phosphate + H+ + UTP => Diphosphate + UDPglucose in the cytosol. UTP-glucose-1-phosphate uridylyltransferase (irreversible) (EC 2.7.7.64, 2.7.7.9), encoded by HABNMBOG_01342.
- D-Fructose 6-phosphate + L-Glutamine => D-Glucosamine 6-phosphate + L-Glutamate in the cytosol. Glutamine-fructose-6-phosphate transaminase (EC 2.6.1.16), encoded by HABNMBOG_01718.
- D-Glucosamine 1-phosphate <=> D-Glucosamine 6-phosphate in the cytosol. Phosphoglucosamine mutase (EC 5.4.2.10), encoded by HABNMBOG_00054.
- D-Glutamate <=> L-Glutamate in the cytosol. Glutamate racemase (EC 5.1.1.3), encoded by HABNMBOG_01282.
- H2O + 1D-myo-Inositol 1-phosphate => Myo-Inositol + Phosphate in the cytosol. Myo-inositol 1-phosphatase (EC 3.1.3.25), encoded by HABNMBOG_00004.
- H2O + Undecaprenyl diphosphate => H+ + Phosphate + Undecaprenyl phosphate in the cytosol. Undecaprenyl-diphosphatase, no gene assigned.
- Undecaprenyl phosphate [extracellular space] => Undecaprenyl phosphate [cytosol]. Undecaprenyl phosphate transport (external to cytoplasm), no gene assigned.

Genes: HABNMBOG_00136, HABNMBOG_00768, HABNMBOG_00618, HABNMBOG_02253, HABNMBOG_01342, HABNMBOG_01718, HABNMBOG_01282, HABNMBOG_00004, HABNMBOG_00054, HABNMBOG_02394, HABNMBOG_00003, HABNMBOG_00167, HABNMBOG_02504, HABNMBOG_01075, HABNMBOG_00653